# De Novo Triacylglycerol Biosynthesis TG(18:1(11Z)/18:2(9Z,12Z)/20:0) (SMP0074898, PW075914)

Organism: Bos taurus
Category: Metabolic

## Steps
1. NADH + Dihydroxyacetone phosphate + Hydrogen Ion => NAD + Glycerol 3-phosphate; catalyst: Glycerol-3-phosphate dehydrogenase [NAD(+)], cytoplasmic (GPD1)
2. Glycerol 3-phosphate + cis-Vaccenoyl-CoA => Coenzyme A + LPA(18:1(11Z)/0:0); catalyst: Dihydroxyacetone phosphate acyltransferase (GNPAT)
3. Transport: LPA(18:1(11Z)/0:0) [Mitochondrial Outer Membrane] => LPA(18:1(11Z)/0:0) [Endoplasmic Reticulum Membrane]
4. Linoleoyl-CoA + LPA(18:1(11Z)/0:0) => Coenzyme A + PA(18:1(11Z)/18:2(9Z,12Z)); catalyst: 1-acyl-sn-glycerol-3-phosphate acyltransferase alpha (AGPAT1)
5. Water + PA(18:1(11Z)/18:2(9Z,12Z)) => DG(18:1(11Z)/18:2(9Z,12Z)/0:0) + Phosphate; catalyst: Lipin 1 (LPIN1)
6. Eicosanoyl-CoA + DG(18:1(11Z)/18:2(9Z,12Z)/0:0) => Coenzyme A + TG(18:1(11Z)/18:2(9Z,12Z)/20:0); catalyst: Diacylglycerol O-acyltransferase 1 (DGAT1)

## Linked pathways
Glycolysis via Dihydroxyacetone phosphate

## Proteins
Glycerol-3-phosphate dehydrogenase [NAD(+)], cytoplasmic (GPD1, Q5EA88); Dihydroxyacetone phosphate acyltransferase (GNPAT, A4IF87); Lipin 1 (LPIN1, E1BPE8); Diacylglycerol O-acyltransferase 1 (DGAT1, Q8MK44); 1-acyl-sn-glycerol-3-phosphate acyltransferase alpha (AGPAT1, Q95JH2)

## Metabolites
Coenzyme A; DG(18:1(11Z)/18:2(9Z,12Z)/0:0); Dihydroxyacetone phosphate; Eicosanoyl-CoA; Glycerol 3-phosphate; Hydrogen Ion; LPA(18:1(11Z)/0:0); Linoleoyl-CoA; NAD; NADH; PA(18:1(11Z)/18:2(9Z,12Z)); Phosphate; TG(18:1(11Z)/18:2(9Z,12Z)/20:0); Water; cis-Vaccenoyl-CoA

## Description
A triglyceride (TG, triacylglycerol, TAG, or triacylglyceride) is an ester derived from glycerol and three fatty acids. Triglycerides are the main constituents of body fat in humans and other animals, as well as vegetable fat. They are also present in the blood to enable the bidirectional transference of adipose fat and blood glucose from the liver, and are a major component of human skin oils (Wikipedia). De novo biosynthesis of triglycerides is also known as the phosphatidic acid pathway, and it is mainly associated with the liver and adipose tissue. All membrane-localized enzymes are coloured dark green in the image. First, dihydroxyacetone phosphate (or glycerone phosphate) from glycolysis is used by the cytosolic enzyme glycerol-3-phosphate dehydrogenase [NAD(+)] to synthesize sn-glycerol 3-phosphate. Second, the mitochondrial outer membrane enzyme glycerol-3-phosphate acyltransferase esterifies an acyl-group to the sn-1 position of sn-glycerol 3-phosphate to form 1-acyl-sn-glycerol 3-phosphate (lysophosphatidic acid or LPA). The next three steps are localized to the endoplasmic reticulum membrane. The enzyme 1-acyl-sn-glycerol-3-phosphate acyltransferase converts LPA into phosphatidic acid (1,2-diacyl-sn-glycerol 3-phosphate) by esterifying an acyl-group to the sn-2 position of the glycerol backbone. Next, magnesium-dependent phosphatidate phosphatase catalyzes the conversion of phosphatidic acid into diacylglycerol. Last, the enzyme diacylglycerol O-acyltransferase synthesizes triacylglycerol from diacylglycerol and a fatty acyl-CoA.